One subsystem of Model Exported from COBRA Toolbox (davinsaviro/21soilGEMs), a genome-scale metabolic model of an organism or community that the file does not name: 8 reactions and 6 genes.

1. N-acetyl-D-galactosamine 6-sulfate 6-sulfohydrolase
   H2O + G01945 <=> Sulfate + (Gal)2(GlcNAc)2(S)2  (cytoplasm)
   Genes: Cau_ji_chr_2298 or Cau_ji_chr_0791 or Cau_ji_chr_1120
   Note: Included by getKEGGModelForOrganism (using HMMs)

2. R07814
   H2O + (GlcA)2(GlcN)1(GlcNAc)1(S)3 <=> Sulfate + (GlcA)2(GlcN)1(GlcNAc)1(S)2  (cytoplasm)
   Genes: Cau_ji_chr_2298 or Cau_ji_chr_0791
   Note: Included by getKEGGModelForOrganism (using HMMs)

3. N-acetyl-D-galactosamine-4-sulfate 4-sulfohydrolase
   H2O + (GalNAc)2(GlcA)1(S)2 <=> Sulfate + (GalNAc)2(GlcA)1(S)1  (cytoplasm)
   Genes: Cau_ji_chr_2298 or Cau_ji_chr_0791 or Cau_ji_chr_1120
   Note: Included by getKEGGModelForOrganism (using HMMs)

4. R07809_c
   H2O + G13074 <=> N-Acetyl-D-glucosamine + G01391  (cytoplasm)
   Genes: Cau_ji_chr_4091
   Note: Included by getKEGGModelForOrganism (using HMMs)

5. R10831
   H2O + G00711 <=> N-Acetyl-D-glucosamine + G10008  (cytoplasm)
   Genes: Cau_ji_chr_1753
   Note: Included by getKEGGModelForOrganism (using HMMs)

6. R07810_c
   H2O + G13073 <=> N-Acetyl-D-glucosamine 6-sulfate + G01391  (cytoplasm)
   Genes: Cau_ji_chr_4091
   Note: Included by getKEGGModelForOrganism (using HMMs)

7. R07818
   H2O + (GlcA)2(GlcNAc)1(S)1 <=> D-Glucuronate + (GlcA)1(GlcNAc)1(S)1  (cytoplasm)
   Genes: Cau_ji_chr_2128
   Note: Included by getKEGGModelForOrganism (using HMMs)

8. beta-D-glucuronoside glucuronosohydrolase
   H2O + G00526 => D-Glucuronate + G00711  (cytoplasm)
   Genes: Cau_ji_chr_2128
   Note: Included by getKEGGModelForOrganism (using HMMs)

Subsystem: Glycosaminoglycan degradation